One subsystem of Path2Models BMID000000140613, a genome-scale metabolic model of Haemophilus parasuis serovar 5 (strain SH0165): 24 reactions and 22 genes.
The model assigns no subsystems; reactions are grouped by the KEGG pathway of their KEGG reaction, so a group may be only a fragment of its pathway. Arrows are two-way because the pipeline did not curate directions.

- H2O + citraconate(2-) ⇌ D-erythro-3-methylmalate(2-) in the intracellular. R03898 (EC 4.2.1.35), encoded by HAPS_0335 or HAPS_0336.
- NADH(2-) + CO(2) + 2-oxobutanoate ⇌ D-erythro-3-methylmalate(2-) + NAD(+) in the intracellular. (2R,3S)-3-methylmalate:NAD+ oxidoreductase (EC 1.1.1.85, 1.1.1.n5), encoded by HAPS_0030.
- H(+) + NADH(2-) + (2S)-2-isopropyl-3-oxosuccinate(2-) ⇌ NAD(+) + (2R,3S)-3-isopropylmalate(2-) in the intracellular. 3-Isopropylmalate:NAD+ oxidoreductase (EC 1.1.1.85), encoded by HAPS_0030.
- (2R,3S)-3-isopropylmalate(2-) ⇌ 2-isopropylmaleate(2-) + H2O in the intracellular. 3-Isopropylmalate hydro-lyase (EC 4.2.1.33), encoded by HAPS_0335 or HAPS_0336.
- (2S)-2-isopropylmalate(2-) ⇌ 2-isopropylmaleate(2-) + H2O in the intracellular. 2-Isopropylmalate hydro-lyase (EC 4.2.1.33), encoded by HAPS_0335 or HAPS_0336 or MetaCyc_GH24_335_MONOMER or MetaCyc_GH24_336_MONOMER.
- H(+) + NADH(2-) + NH4(+) + 4-methyl-2-oxopentanoate ⇌ L-leucine zwitterion + H2O + NAD(+) in the intracellular. L-leucine:NAD+ oxidoreductase (deaminating) (EC 1.4.1.9), encoded by HAPS_2111.
- 4-methyl-2-oxopentanoate + L-glutamate ⇌ L-leucine zwitterion + 2-oxoglutarate in the intracellular. L-Leucine:2-oxoglutarate aminotransferase (EC 2.6.1.42, 2.6.1.6, 2.6.1.67), encoded by HAPS_2111 or MetaCyc_GH24_2111_MONOMER.
- 3-methyl-2-oxobutanoate + L-glutamate ⇌ L-valine zwitterion + 2-oxoglutarate in the intracellular. L-Valine:2-oxoglutarate aminotransferase (EC 2.6.1.42, 2.6.1.6), encoded by HAPS_2111 or HAPS_1258 or MetaCyc_GH24_2111_MONOMER.
- 2-oxoglutarate + L-isoleucine zwitterion ⇌ (S)-3-methyl-2-oxovalerate + L-glutamate in the intracellular. L-Isoleucine:2-oxoglutarate aminotransferase (EC 2.6.1.42, 2.6.1.67), encoded by HAPS_2111 or MetaCyc_GH24_2111_MONOMER.
- H2O + (S)-3-methyl-2-oxovalerate ⇌ (2R,3R)-2,3-dihydroxy-3-methylpentanoate in the intracellular. (R)-2,3-Dihydroxy-3-methylpentanoate hydro-lyase (EC 4.2.1.9), encoded by HAPS_0768 or MetaCyc_GH24_768_MONOMER.
- H(+) + (R)-3-hydroxy-3-methyl-2-oxopentanoate + NADPH ⇌ (2R,3R)-2,3-dihydroxy-3-methylpentanoate + NADP(+) in the intracellular. (R)-2,3-Dihydroxy-3-methylpentanoate:NADP+ oxidoreductase (isomerizing) (EC 1.1.1.86), encoded by HAPS_1327.
- H(+) + 3-hydroxy-3-methyl-2-oxobutanoate + NADPH ⇌ NADP(+) + 2,3-dihydroxy-3-methylbutanoate in the intracellular. (R)-2,3-Dihydroxy-3-methylbutanoate:NADP+ oxidoreductase (isomerizing) (EC 1.1.1.86), encoded by HAPS_1327.
- 2,3-dihydroxy-3-methylbutanoate ⇌ H2O + 3-methyl-2-oxobutanoate in the intracellular. 2,3-Dihydroxy-3-methylbutanoate hydro-lyase (EC 4.2.1.9), encoded by HAPS_0768 or MetaCyc_GH24_768_MONOMER.
- H2O + acetyl-CoA(4-) + 3-methyl-2-oxobutanoate ⇌ H(+) + CoA + (2S)-2-isopropylmalate(2-) in the intracellular. acetyl-CoA:3-methyl-2-oxobutanoate C-acetyltransferase (thioester-hydrolysing, carboxymethyl-forming) (EC 2.3.3.13, 4.1.3.12), encoded by HAPS_1927 or MetaCyc_GH24_1927_MONOMER.
- 3-methyl-2-oxobutanoate + L-alanine zwitterion ⇌ L-valine zwitterion + pyruvate in the intracellular. L-Valine:pyruvate aminotransferase (EC 2.6.1.66), encoded by HAPS_1258 or HAPS_2111.
- H(+) + 2-oxobutanoate + pyruvate ⇌ (S)-2-hydroxy-2-ethyl-3-oxobutanoate + CO(2) in the intracellular. pyruvate:2-oxobutanoate acetaldehydetransferase (decarboxylating) (EC 2.2.1.6, 4.1.3.18), encoded by HAPS_0028 or HAPS_0029 or HAPS_0144 or HAPS_0145 or MetaCyc_GH24_28_MONOMER or MetaCyc_GH24_29_MONOMER or MetaCyc_GH24_145_MONOMER.
- (S)-2-hydroxy-2-ethyl-3-oxobutanoate ⇌ (R)-3-hydroxy-3-methyl-2-oxopentanoate in the intracellular. (S)-2-Aceto-2-hydroxybutanoate:NADP+ oxidoreductase (isomerizing) (EC 1.1.1.86, 5.4.99.3), encoded by HAPS_1327.
- H(+) + 2 pyruvate ⇌ CO(2) + 2-acetyllactate in the intracellular. pyruvate:pyruvate acetaldehydetransferase (decarboxylating) (EC 2.2.1.6, 4.1.3.18), encoded by HAPS_0028 or HAPS_0029 or HAPS_0144 or HAPS_0145 or MetaCyc_GH24_28_MONOMER or MetaCyc_GH24_29_MONOMER or MetaCyc_GH24_145_MONOMER.
- 3-hydroxy-3-methyl-2-oxobutanoate ⇌ 2-acetyllactate in the intracellular. 2-Acetolactate methylmutase (EC 1.1.1.86, 5.4.99.3), encoded by HAPS_1327.
- H(+) + (2S)-2-isopropyl-3-oxosuccinate(2-) ⇌ CO(2) + 4-methyl-2-oxopentanoate in the intracellular. R01652 (EC 1.1.1.85), encoded by HAPS_0030.
- H(+) + NADH(2-) + NH4(+) + 3-methyl-2-oxobutanoate ⇌ L-valine zwitterion + H2O + NAD(+) in the intracellular. L-Valine:NAD+ oxidoreductase(deaminating) (EC 1.4.1.23, 1.4.1.9), encoded by HAPS_1258 or HAPS_2111.
- H2O + L-isoleucine zwitterion + NAD(+) ⇌ H(+) + NADH(2-) + NH4(+) + (S)-3-methyl-2-oxovalerate in the intracellular. L-Isoleucine:NAD+ oxidoreductase(deaminating) (EC 1.4.1.9), encoded by HAPS_2111.
- NH4(+) + 2-oxobutanoate ⇌ L-threonine zwitterion in the intracellular. L-threonine ammonia-lyase (2-oxobutanoate-forming) (EC 4.3.1.19), encoded by HAPS_1046 or MetaCyc_GH24_1046_MONOMER.
- H2O + citraconate(2-) ⇌ D-citramalate(2-) in the intracellular. (R)-2-Methylmalate hydro-lyase (EC 4.2.1.35), encoded by HAPS_0335 or HAPS_0336.

Genes: HAPS_1046, MetaCyc_GH24_1046_MONOMER, HAPS_2111, HAPS_1258, MetaCyc_GH24_2111_MONOMER, HAPS_0335, HAPS_0336, HAPS_0030, HAPS_1327, MetaCyc_GH24_335_MONOMER, MetaCyc_GH24_336_MONOMER, HAPS_1927, MetaCyc_GH24_1927_MONOMER, HAPS_0768, MetaCyc_GH24_768_MONOMER, HAPS_0028, HAPS_0029, HAPS_0144, HAPS_0145, MetaCyc_GH24_28_MONOMER, MetaCyc_GH24_29_MONOMER, MetaCyc_GH24_145_MONOMER

Subsystem: Valine, leucine and isoleucine biosynthesis